Metabolism of xenobiotics by cytochrome P450 in an organism or community that the file does not name
Subsystem of Automatically generated model for Zebrafish-Full-dko - Zebrafish-Full-dko (SimonLammmm/ad-pd-retinoid), a genome-scale metabolic model of an organism or community that the file does not name. It holds 16 reactions.
The model file names no subsystems; reactions are grouped by the subsystem or pathway that their identifiers have in BiGG, VMH, KEGG or MetaCyc, so a group may be only a fragment of its pathway.

1. naphthalene, NADPH:oxygen oxidoreductase (RH-hydroxylating or -epoxidizing) [endoplasmic reticulum membrane] (P4502F1r1), EC 1.14.14.1
   NADPH + O2 + H+ + Npthl c <-> H2O + NADP+ + (1R,2S)-Naphthalene epoxide  (endoplasmic reticulum lumen)
   KEGG R07000

2. (1R,2S)-naphthalene 1,2-oxide hydrolase [endoplasmic reticulum membrane] (R1952_r), EC 3.3.2.9
   H2O + (1R,2S)-Naphthalene epoxide <-> 1,2-Dihydronaphthalene-1,2-diol  (endoplasmic reticulum lumen)
   KEGG R07013

3. (1S,2R)-naphthalene 1,2-oxide hydrolase [endoplasmic reticulum membrane] (R1953_r), EC 3.3.2.9
   H2O + (1S,2R)-Naphthalene epoxide <-> 1,2-Dihydronaphthalene-1,2-diol  (endoplasmic reticulum lumen)
   KEGG R07014

4. Naphthalene, NADPH:oxygen oxidoreductase (RH-hydroxylating or -epoxidizing) [endoplasmic reticulum membrane] (P4502F1r2r), EC 1.14.14.1
   NADPH + O2 + H+ + Npthl c <-> H2O + NADP+ + (1S,2R)-Naphthalene epoxide  (endoplasmic reticulum lumen)
   KEGG R07001

5. [cytosol] (R2405_c)
   Aflatoxin B1 dialdehyde <-> 1,2,3,4-Tetrahydro-alpha,7-dihydroxy-beta-(hydroxymethyl)-9-methoxy-3,4-dioxocyclopenta[c][1]benzopyran-6-propanal  (cytoplasm)
   KEGG R09412

6. [cytosol] (R2407_c)
   1,2,3,4-Tetrahydro-alpha,7-dihydroxy-beta-(hydroxymethyl)-9-methoxy-3,4-dioxocyclopenta[c][1]benzopyran-6-propanal <-> 6-[2,3-Dihydroxy-1-(hydroxymethyl)propyl]-1,2-dihydro-7-hydroxy-9-methoxy-cyclopenta[c][1]benzopyran-3,4-dione  (cytoplasm)
   KEGG R09414

7. [cytosol] (R2408_c)
   alpha-(1,2-Dihydroxyethyl)-1,2,3,4-tetrahydro-7-hydroxy-9-methoxy-3,4-dioxocyclopenta[c][1]benzopyran-6-acetaldehyde <-> 6-[2,3-Dihydroxy-1-(hydroxymethyl)propyl]-1,2-dihydro-7-hydroxy-9-methoxy-cyclopenta[c][1]benzopyran-3,4-dione  (cytoplasm)
   KEGG R09415

8. [cytosol] (R2406_c)
   Aflatoxin B1 dialdehyde <-> alpha-(1,2-Dihydroxyethyl)-1,2,3,4-tetrahydro-7-hydroxy-9-methoxy-3,4-dioxocyclopenta[c][1]benzopyran-6-acetaldehyde  (cytoplasm)
   KEGG R09413

9. [endoplasmic reticulum membrane] (R2409_c), EC 1.14.14.1
   NADPH [cytoplasm] + O2 [cytoplasm] + H+ [cytoplasm] + DMBA [cytoplasm] <-> H2O [cytoplasm] + NADP+ [cytoplasm] + 1a,11b-Dihydro-4,9-dimethylbenz[a]anthra[3,4-b]oxirene [membrane]
   KEGG R09416

10. [endoplasmic reticulum membrane] (R2410_r), EC 1.14.14.1
   NADPH [endoplasmic reticulum lumen] + O2 [endoplasmic reticulum lumen] + H+ [endoplasmic reticulum lumen] + DMBA [endoplasmic reticulum lumen] -> H2O [endoplasmic reticulum lumen] + NADP+ [endoplasmic reticulum lumen] + 1a,11b-Dihydro-4,9-dimethylbenz[a]anthra[3,4-b]oxirene [membrane]
   KEGG R09416

11. carbonyl reductase [cytosol] (R2415_c), EC 1.1.1.184
   NADPH + H+ + NNK <-> NADP+ + NNAL  (cytoplasm)
   KEGG R09420

12. carbonyl reductase [endoplasmic reticulum membrane] (R2416_c), EC 1.1.1.146, 1.3.1.20
   NADPH + H+ + NNK <-> NADP+ + NNAL  (cytoplasm)
   KEGG R09420

13. [endoplasmic reticulum membrane] (R2419_c), EC 1.14.14.1
   NADPH [cytoplasm] + O2 [cytoplasm] + H+ [cytoplasm] + DMBA [cytoplasm] <-> H2O [cytoplasm] + NADP+ [cytoplasm] + 12-Methylbenz[a]anthracene-7-methanol [membrane]
   KEGG R09441

14. [endoplasmic reticulum membrane] (R2420_r), EC 1.14.14.1
   NADPH [endoplasmic reticulum lumen] + O2 [endoplasmic reticulum lumen] + H+ [endoplasmic reticulum lumen] + DMBA [endoplasmic reticulum lumen] <-> H2O [endoplasmic reticulum lumen] + NADP+ [endoplasmic reticulum lumen] + 12-Methylbenz[a]anthracene-7-methanol [membrane]
   KEGG R09441

15. [endoplasmic reticulum membrane] (R2421_c), EC 1.14.14.1
   NADPH [cytoplasm] + O2 [cytoplasm] + H+ [cytoplasm] + DMBA [cytoplasm] <-> H2O [cytoplasm] + NADP+ [cytoplasm] + DMBA-5,6-epoxide [membrane]
   KEGG R09442

16. [endoplasmic reticulum membrane] (R2422_r), EC 1.14.14.1
   NADPH [endoplasmic reticulum lumen] + O2 [endoplasmic reticulum lumen] + H+ [endoplasmic reticulum lumen] + DMBA [endoplasmic reticulum lumen] <-> H2O [endoplasmic reticulum lumen] + NADP+ [endoplasmic reticulum lumen] + DMBA-5,6-epoxide [membrane]
   KEGG R09442